One subsystem of SRR9205990.asm1 (Gibbons-Lab/2021_microbiome_course_data), a genome-scale metabolic model of an organism or community that the file does not name: 16 reactions and 21 genes.
The model file names no subsystems; reactions are grouped by the subsystem or pathway that their identifiers have in BiGG, VMH, KEGG or MetaCyc, so a group may be only a fragment of its pathway.

1. Aspartate kinase, EC 2.7.2.4
   L-Aspartate + ATP <-> 4-Phospho-L-aspartate + ADP  (cytosol)
   Genes: k141_66_37 or k141_68_128

2. Aspartate-semialdehyde dehydrogenase, EC 1.2.1.11
   L-Aspartate 4-semialdehyde + NADP+ + Phosphate <-> 4-Phospho-L-aspartate + H+ + NADPH  (cytosol)
   Genes: k141_66_48

3. L-allo-threonine dehydrogenase, EC 1.1.1.381
   L-Allo-threonine + NADP+ <-> L-2-Amino-3-oxobutanoate + H+ + NADPH  (cytosol)
   Genes: k141_58_165

4. Homoserine dehydrogenase (NADPH), EC 1.1.1.3
   L-Homoserine + NADP+ <-> L-Aspartate 4-semialdehyde + H+ + NADPH  (cytosol)
   Genes: k141_66_37 or k141_68_128

5. Dihydrodipicolinate synthase
   L-Aspartate 4-semialdehyde + Pyruvate -> 2,3-Dihydrodipicolinate + 2 H2O + H+  (cytosol)
   Genes: k141_49_161

6. Dihydrodipicolinate reductase (NADPH), EC 1.3.1.26
   2,3-Dihydrodipicolinate + H+ + NADPH -> NADP+ + 2,3,4,5-Tetrahydrodipicolinate  (cytosol)
   Genes: k141_68_177

7. Tetrahydrodipicolinate succinylase, EC 2.3.1.117
   H2O + Succinyl-CoA + 2,3,4,5-Tetrahydrodipicolinate -> CoA + N-Succinyl-2-L-amino-6-oxoheptanedioate  (cytosol)
   Genes: k141_44_18 or k141_66_35

8. Succinyldiaminopimelate transaminase, EC 2.6.1.17
   2-Oxoglutarate + N-Succinyl-LL-2,6-diaminoheptanedioate <-> L-Glutamate + N-Succinyl-2-L-amino-6-oxoheptanedioate  (cytosol)
   Genes: k141_44_40 or k141_49_30 or k141_58_83 or k141_59_142 or k141_68_160

9. Homoserine kinase, EC 2.7.1.39
   ATP + L-Homoserine -> ADP + H+ + O-Phospho-L-homoserine  (cytosol)
   Genes: k141_45_30

10. Threonine synthase, EC 4.2.3.1
   H2O + O-Phospho-L-homoserine -> Phosphate + L-Threonine  (cytosol)
   Genes: k141_44_11 or k141_45_29

11. Threonine aldolase, EC 4.1.2.48, 4.1.2.5
   L-Threonine -> Acetaldehyde + Glycine  (cytosol)
   Genes: k141_44_58

12. Phospho-L-threonine phosphatase (periplasmic), EC 3.1.3
   H2O + L-Threonine O-3-phosphate -> Phosphate + L-Threonine  (periplasm)
   Genes: k141_82_29

13. Succinyl-diaminopimelate desuccinylase, EC 3.5.1.18
   H2O + N-Succinyl-LL-2,6-diaminoheptanedioate -> LL-2,6-Diaminoheptanedioate + Succinate  (cytosol)
   Genes: k141_68_20

14. Diaminopimelate epimerase, EC 5.1.1.7
   LL-2,6-Diaminoheptanedioate <-> Meso-2,6-Diaminoheptanedioate  (cytosol)
   Genes: k141_54_53

15. Diaminopimelate decarboxylase, EC 4.1.1.20
   Meso-2,6-Diaminoheptanedioate + H+ -> CO2 + L-Lysine  (cytosol)
   Genes: k141_68_70

16. L-allo-Threonine Aldolase
   L-Allo-threonine -> Acetaldehyde + Glycine  (cytosol)
   Genes: k141_44_58

Subsystem: Threonine and Lysine Metabolism